Fructose and mannose metabolism in Helicobacter pylori CPY3281
Subsystem of AGORA2 Helicobacter pylori CPY3281, a genome-scale metabolic model of Helicobacter pylori CPY3281, version 2.01. It holds 6 reactions and 9 genes.
Reactions are grouped by the subsystem they have in other AGORA2 strains.

reaction | equation | compartment | EC | gene rule | PMID
D-Fructose 1-Phosphate D-Glyceraldehyde-3-Phosphate-Lyase | D-Fructose 1-phosphate <=> Dihydroxyacetone phosphate + D-Glyceraldehyde | cytoplasm | 4.1.2.13 | DV60_RS03590 | -
GDP-D-Mannose Dehydratase | GDP-alpha-D-mannose(2-) => GDP-4-dehydro-6-deoxy-alpha-D-mannose(2-) + H2O | cytoplasm | 4.2.1.47 | WP_000659857.1 or DV60_RS02915 | -
GDP-L-Fucose Synthase | GDP-4-dehydro-6-deoxy-alpha-D-mannose(2-) + H+ + NADPH => GDP-L-fucose(2-) + NADP+ | cytoplasm | 1.1.1.271 | DV60_RS02920 | -
Phosphomannomutase | D-Mannose 1-phosphate <=> D-Mannose 6-phosphate | cytoplasm | 5.4.2.8 | DV60_RS08900 | -
salicylaldehyde:NAD+ oxidoreductase | H2O + NAD+ + Salicylaldehyde <=> 2 H+ + NADH + Salicylic acid, o-Hydroxybenzoic acid | cytoplasm | - | WP_000860960.1 or DV60_RS08440 | -
xylose isomerase | D-glucose <=> D-Fructose | cytoplasm | 5.3.1.5 | DV60_RS08330 or WP_000957599.1 | -

Genes: DV60_RS03590, DV60_RS02920, WP_000659857.1, DV60_RS02915, DV60_RS08900, WP_000860960.1, DV60_RS08440, DV60_RS08330, WP_000957599.1